lipid IVA biosynthesis (P. putida) in an organism or community that the file does not name
Subsystem of 376_genome (pavan-kumar-s/community_modelling), a genome-scale metabolic model of an organism or community that the file does not name. It holds 6 reactions and 5 genes.

1. (R)-3-Hydroxytetradecanoly-[acyl-carrier-protein]:UDP-N-acetyl-glucosamine 3-O-(3-hydroxytetradecanoyl)transferase (rxn06729_c0), EC 2.3.1.129
   UDP-N-acetylglucosamine + HMA → UDP-3-O-(beta-hydroxymyristoyl)-N-acetylglucosamine + ACP  (cytosol)
   Genes: NODE_2_904457_905218

2. UDP-3-O-[(3R)-3-hydroxymyristoyl]-N-acetylglucosamine amidohydrolase (rxn03146_c0), EC 3.5.1.108
   H2O + UDP-3-O-(beta-hydroxymyristoyl)-N-acetylglucosamine ⇌ Acetate + UDP-3-O-(beta-hydroxymyristoyl)-D-glucosamine  (cytosol)
   Genes: NODE_2_903050_904432

3. (3R)-3-hydroxymyristoyl-[acyl-carrier protein]:UDP-3-O-[(3R)-3-hydroxymyristoyl]-alpha-D-glucosamine N-acetyltransferase (rxn06723_c0), EC 2.3.1.191
   UDP-3-O-(beta-hydroxymyristoyl)-D-glucosamine + HMA → H+ + UDP-2,3-bis(3-hydroxytetradecanoyl)glucosamine + ACP  (cytosol)
   Genes: NODE_2_901998_903008

4. UDP-2,3-bis[(3R)-3-hydroxymyristoyl]-alpha-D-glucosamine 2,3-bis[(3R)-3-hydroxymyristoyl]-beta-D-glucosaminyl 1-phosphate phosphohydrolase (rxn03130_c0), EC 3.6.1.54
   H2O + UDP-2,3-bis(3-hydroxytetradecanoyl)glucosamine → 2 H+ + UMP + Lipid X  (cytosol)

5. UDP-2,3-bis(3-hydroxytetradecanoyl)glucosamine:2,3-bis-(3-hydroxytetradecanoyl)-alpha-D-glucosaminyl-1-phosphate 2,3-bis(3-hydroxytetradecanoyl)-glucosaminyltransferase (rxn03159_c0), EC 2.4.1.182
   UDP-2,3-bis(3-hydroxytetradecanoyl)glucosamine + Lipid X ⇌ UDP + Lipid A disaccharide  (cytosol)
   Genes: NODE_7_270742_269660

6. ATP:2,3,2',3'-tetrakis(3-hydroxytetradecanoyl)-D-glucosaminyl-beta-D-1,6-glucosaminyl-alpha-phosphate 4-O'-phosphotransferase (rxn03181_c0), EC 2.7.1.130
   ATP + Lipid A disaccharide → H+ + ADP + Lipid IV(A)  (cytosol)
   Genes: NODE_9_165860_164715